One subsystem of 1383068.3 (emmamglass/PATHGENN), a genome-scale metabolic model of Campylobacter jejuni subsp. jejuni 00-2544: 8 reactions and 9 genes.
The model file names no subsystems; reactions are grouped by the subsystem or pathway that their identifiers have in BiGG, VMH, KEGG or MetaCyc, so a group may be only a fragment of its pathway.
The model names genes by KEGG entries, such as cje:Cj0321. These are probably homologs, not this organism's own genes.

1. 1-Deoxy-D-Xylulose-5-Phosphate Synthase, EC 2.2.1.7
   Pyruvate + H+ + Glyceraldehyde3-phosphate => 1-deoxy-D-xylulose5-phosphate + CO2  (cytosol)
   Genes: cje:Cj0321

2. Thiamin Hydrolase, EC 3.5.99.2
   Toxopyrimidine + 4-Methyl-5--2-hydroxyethyl-thiazole => H2O + Thiamin  (cytosol)
   Genes: cjs:CJS3_0429

3. Hydroxymethylpyrimidine Kinase (Phosphorylating), EC 2.7.1.49
   ATP + Toxopyrimidine <=> ADP + H+ + 4-Amino-5-phosphomethyl-2-methylpyrimidine  (cytosol)
   Genes: cje:Cj1082c

4. Hydroxymethylpyrimidine Phosphokinase, EC 2.7.4.7
   4-Amino-5-phosphomethyl-2-methylpyrimidine + ATP <=> ADP + 4-Amino-2-methyl-5-diphosphomethylpyrimidine  (cytosol)
   Genes: cje:Cj1082c

5. Tmp-Ppase, EC 2.5.1.3
   4-Methyl-5--2-phosphoethyl-thiazole + 4-Amino-2-methyl-5-diphosphomethylpyrimidine + H+ <=> PPi + Thiamine phosphate  (cytosol)
   Genes: cje:Cj1081c or cjj:CJJ81176_1064

6. Rxnqt-4191.D, EC 3.1.3.-, 3.1.3.100, 3.1.3.2
   Thiamine phosphate + H2O => Thiamin + Phosphate + H+  (cytosol)
   Genes: llm:llmg_1854 or psuu:Psuf_007680

7. Thiamin Diphosphate Phosphohydrolase, EC 3.6.1.15
   TPP + H2O <=> Phosphate + H+ + Thiamine phosphate  (cytosol)
   Genes: psuu:Psuf_007680

8. ATP:thiamin-phosphate phosphotransferase, EC 2.7.4.16
   ATP + Thiamine phosphate => ADP + TPP  (cytosol)
   Genes: fin:KQS_13370 or cje:Cj1458c

Genes: llm:llmg_1854, psuu:Psuf_007680, fin:KQS_13370, cje:Cj1458c, cje:Cj1081c, cjj:CJJ81176_1064, cje:Cj0321, cjs:CJS3_0429, cje:Cj1082c

Subsystem: Thiamine metabolism